Coenzymes and prosthetic groups in an organism or community that the file does not name
Subsystem of iYO844 (felipeg210303/GEMcompare), a genome-scale metabolic model of an organism or community that the file does not name. It holds 6 reactions and 4 genes.
The model file names no subsystems; reactions are grouped by the subsystem or pathway that their identifiers have in BiGG, VMH, KEGG or MetaCyc, so a group may be only a fragment of its pathway.

1. 1,4-dihydroxy-2-naphthoate octaprenyltransferase
   dhna + hepdp + nad -> 2dmmq7 + co2 + nadh + ppi  (cytoplasm)
   Genes: BG10552

2. S-adenosylmethione:2-demthylmenaquinone methyltransferase (menaquinone 7)
   2dmmq7 + amet + nadph -> ahcys + mql7 + nadp  (cytoplasm)
   Genes: BG10280

3. pyridoxal-5'-phsophate synthase
   g3p + gln-L + r5p -> pydx5p + unk2_BS  (cytoplasm)
   Genes: BG10076 or BG10075

4. Heme C synthase
   2 cys-L + pheme -> 3 h + hemeC  (cytoplasm)

5. Heme D synthase
   2 h2o + pheme -> 5 h + hemeD  (cytoplasm)

6. Lumped reaction for synthesis of pime
   2 h2o + h + oaa + pyr -> 3 o2 + pime  (cytoplasm)

Genes: BG10280, BG10552, BG10076, BG10075